Aliivibrio_salmonicida_A_NWS_MAG_00012_testmultiplegenomes (TheMEMOLab/SalmonMicrobialGenomeAtlas_SMGA), a genome-scale metabolic model of Aliivibrio salmonicida: subsystems with one or two reactions
The model file names no subsystems; reactions are grouped by the subsystem or pathway that their identifiers have in BiGG, VMH, KEGG or MetaCyc, so a group may be only a fragment of its pathway.

- H2O + Diphosphate => H+ + 2 Phosphate in the cytosol. diphosphate phosphohydrolase (EC 3.6.1.1), encoded by Aliivibrio_salmonicida_A_NWS_MAG_00012__testmultiplegenomes.RAST.CDS.2837.
Subsystem: (aminomethyl)phosphonate degradation

- H+ + NAD+ + 2 Fe2+ <=> NADH + 2 Iron (Fe3+) in the cytosol. Fe2 plus NAD plus oxidoreductase (EC 1.16.1.7), encoded by unknown gene.
Subsystem: iron reduction and absorption

- Pyruvate + NAD+ + CoA => CO2 + NADH + Acetyl-CoA in the cytosol. pyruvate NAD plus 2 oxidoreductase CoA acetylating (EC 1.2.1.-, 1.2.1.M10, 1.2.4.1), encoded by Aliivibrio_salmonicida_A_NWS_MAG_00012__testmultiplegenomes.RAST.CDS.1828 or Aliivibrio_salmonicida_A_NWS_MAG_00012__testmultiplegenomes.RAST.CDS.1326 or Aliivibrio_salmonicida_A_NWS_MAG_00012__testmultiplegenomes.RAST.CDS.1324 or Aliivibrio_salmonicida_A_NWS_MAG_00012__testmultiplegenomes.RAST.CDS.1325.
Subsystem: pyruvate fermentation to acetate and lactate I

- Phosphate + Acetyl-CoA <=> CoA + Acetyl phosphate in the cytosol. acetyl CoA phosphate acetyltransferase (EC 2.3.1.8), encoded by Aliivibrio_salmonicida_A_NWS_MAG_00012__testmultiplegenomes.RAST.CDS.2014.
- ATP + Acetate <=> ADP + Acetyl phosphate in the cytosol. ATP acetate phosphotransferase (EC 2.7.2.1, 2.7.2.15), encoded by Aliivibrio_salmonicida_A_NWS_MAG_00012__testmultiplegenomes.RAST.CDS.2013 or Aliivibrio_salmonicida_A_NWS_MAG_00012__testmultiplegenomes.RAST.CDS.2061.
Subsystem: Taurine and hypotaurine metabolism

- Hydrogen peroxide + O2 => 2 H+ + 2 Superoxide anion in the cytosol. superoxide superoxide oxidoreductase (EC 1.15.1.1), encoded by Aliivibrio_salmonicida_A_NWS_MAG_00012__testmultiplegenomes.RAST.CDS.1912.
Subsystem: superoxide radicals degradation

- L-Alanine <=> D-Alanine in the cytosol. alanine racemase (EC 5.1.1.1), encoded by Aliivibrio_salmonicida_A_NWS_MAG_00012__testmultiplegenomes.RAST.CDS.2970.
- ATP + 2 D-Alanine => H+ + ADP + Phosphate + D-Alanyl-D-alanine in the cytosol. D alanine D alanine ligase ADP forming (EC 6.3.2.4), encoded by Aliivibrio_salmonicida_A_NWS_MAG_00012__testmultiplegenomes.RAST.CDS.1429.
Subsystem: D-Alanine metabolism

- H+ + FAD + Succinate => Fumarate + FADH2 in the cytosol. Succinate acceptor oxidoreductase (EC 1.3.99.1), encoded by Aliivibrio_salmonicida_A_NWS_MAG_00012__testmultiplegenomes.RAST.CDS.2896 or Aliivibrio_salmonicida_A_NWS_MAG_00012__testmultiplegenomes.RAST.CDS.2895 or Aliivibrio_salmonicida_A_NWS_MAG_00012__testmultiplegenomes.RAST.CDS.1412 or Aliivibrio_salmonicida_A_NWS_MAG_00012__testmultiplegenomes.RAST.CDS.1411.
- NADPH + Propenoyl-CoA <=> NADP+ + Propanoyl-CoA in the cytosol. propanoyl CoA NADP plus 2 oxidoreductase (EC 1.3.1.-, 1.3.1.84), encoded by Aliivibrio_salmonicida_A_NWS_MAG_00012__testmultiplegenomes.RAST.CDS.674.
Subsystem: Carbon fixation pathways in prokaryotes

- Pyruvate + 2 Aminoethyl phosphonate <=> L-Alanine + ppaca in the cytosol. 2 Aminoethylphosphonate pyruvate aminotransferase (EC 2.6.1.37), encoded by Aliivibrio_salmonicida_A_NWS_MAG_00012__testmultiplegenomes.RAST.CDS.2855.
- H2O + ppaca => H+ + Phosphate + Acetaldehyde in the cytosol. 2 Phosphonoacetaldehyde phosphonohydrolase (EC 3.11.1.1), encoded by Aliivibrio_salmonicida_A_NWS_MAG_00012__testmultiplegenomes.RAST.CDS.2853.
Subsystem: Phosphonate and phosphinate metabolism

- NADP+ + D-Glucose 6-phosphate => H+ + NADPH + 6-phospho-D-glucono-1,5-lactone in the cytosol. D glucose 6 phosphate NADP plus 1 oxidoreductase (EC 1.1.1.363, 1.1.1.49), encoded by Aliivibrio_salmonicida_A_NWS_MAG_00012__testmultiplegenomes.RAST.CDS.112.
Subsystem: pentose phosphate pathway (oxidative branch) I

- 2 H+ + NADH + Beta-Alanine <=> H2O + NAD+ + Beta-Aminopropion aldehyde in the cytosol. 3 aminopropanal NAD plus oxidoreductase (EC 1.2.1.-, 1.2.1.19, 1.2.1.3), encoded by Aliivibrio_salmonicida_A_NWS_MAG_00012__testmultiplegenomes.RAST.CDS.864.
- ATP + Beta-Alanine + pant_R => 2 H+ + Diphosphate + AMP + pnto_R in the cytosol. Pantoate beta alanine ligase AMP forming (EC 6.3.2.1), encoded by Aliivibrio_salmonicida_A_NWS_MAG_00012__testmultiplegenomes.RAST.CDS.1317.
Subsystem: beta-Alanine metabolism

- Phosphoenolpyruvate + Dihydroxyacetone <=> Pyruvate + Dihydroxyacetone phosphate in the cytosol. Phosphoenolpyruvate glycerone phosphotransferase (EC 2.7.1.121), encoded by Aliivibrio_salmonicida_A_NWS_MAG_00012__testmultiplegenomes.RAST.CDS.1334.
Subsystem: glycerol degradation V

- H2O + 1D-myo-Inositol 1-phosphate => Phosphate + Myo-Inositol in the cytosol. 1D myo Inositol 1 phosphate phosphohydrolase (EC 3.1.3.25), encoded by Aliivibrio_salmonicida_A_NWS_MAG_00012__testmultiplegenomes.RAST.CDS.736.
- H2O + 1D-myo-Inositol 4-phosphate => Phosphate + Myo-Inositol in the cytosol. 1D myo Inositol 4 phosphate phosphohydrolase (EC 3.1.3.25), encoded by Aliivibrio_salmonicida_A_NWS_MAG_00012__testmultiplegenomes.RAST.CDS.736.
Subsystem: Inositol phosphate metabolism

- ATP + CoA + Acetoacetate => H+ + Diphosphate + AMP + Acetoacetyl-CoA in the cytosol. Acetoacetate CoA ligase AMP forming (EC 6.2.1.16), encoded by Aliivibrio_salmonicida_A_NWS_MAG_00012__testmultiplegenomes.RAST.CDS.2021 or Aliivibrio_salmonicida_A_NWS_MAG_00012__testmultiplegenomes.RAST.CDS.100 or Aliivibrio_salmonicida_A_NWS_MAG_00012__testmultiplegenomes.RAST.CDS.2584 or Aliivibrio_salmonicida_A_NWS_MAG_00012__testmultiplegenomes.RAST.CDS.92.
Subsystem: Butanoate metabolism

- D-Arabinose 5-phosphate <=> D-Ribulose 5-phosphate in the cytosol. D arabinose 5 phosphate aldose ketose isomerase (EC 5.3.1.13), encoded by Aliivibrio_salmonicida_A_NWS_MAG_00012__testmultiplegenomes.RAST.CDS.1591.
Subsystem: superpathway of (Kdo)2-lipid A biosynthesis

- ATP + Sedoheptulose 7-phosphate => H+ + ADP + Sedoheptulose 1,7-bisphosphate in the cytosol. ATP Sedoheptulose 7 phosphate 1 phosphotransferase (EC 2.7.1.11), encoded by Aliivibrio_salmonicida_A_NWS_MAG_00012__testmultiplegenomes.RAST.CDS.1408.
Subsystem: sedoheptulose bisphosphate bypass

- Thiosulfate + Hydrogen cyanide <=> H+ + Sulfite + Thiocyanate in the cytosol. thiosulfate cyanide sulfurtranserase (EC 2.8.1.1), encoded by Aliivibrio_salmonicida_A_NWS_MAG_00012__testmultiplegenomes.RAST.CDS.456.
- 3'-Phosphoadenylyl sulfate + Reduced thioredoxin => H+ + Adenosine 3',5'-bisphosphate + Sulfite + Oxidized thioredoxin in the cytosol. adenosine 3 5 bisphosphate sulfite oxidized thioredoxin oxidoreductase 3 phosphoadenosine 5 phosphosulfate forming (EC 1.8.4.8), encoded by Aliivibrio_salmonicida_A_NWS_MAG_00012__testmultiplegenomes.RAST.CDS.1356 or Aliivibrio_salmonicida_A_NWS_MAG_00012__testmultiplegenomes.RAST.CDS.727.
Subsystem: Sulfur metabolism

- Pyruvate + L-Aspartate 4-semialdehyde => 2 H2O + H+ + 2,3-Dihydrodipicolinate in the cytosol. L Aspartate 4 semialdehyde hydro lyase adding pyruvate and cyclizing (EC 4.2.1.52), encoded by Aliivibrio_salmonicida_A_NWS_MAG_00012__testmultiplegenomes.RAST.CDS.281.
Subsystem: L-lysine biosynthesis I

- H2O + 4-nitrophenyl phosphate(2-) => Phosphate + 4-Nitrophenol in the cytosol. 4 Nitrophenyl phosphate phosphohydrolase (EC 3.1.3.1, 3.1.3.2, 3.1.3.41), encoded by Aliivibrio_salmonicida_A_NWS_MAG_00012__testmultiplegenomes.RAST.CDS.411 or Aliivibrio_salmonicida_A_NWS_MAG_00012__testmultiplegenomes.RAST.CDS.2870.
Subsystem: Aminobenzoate degradation

- L-Glutamate + L-3-Cyanoalanine <=> H2O + Gamma-Glutamyl-beta-cyanoalanine in the cytosol. 5 Glutamyl peptide amino acid 5 glutamyltransferase (EC 2.3.2.2), encoded by Aliivibrio_salmonicida_A_NWS_MAG_00012__testmultiplegenomes.RAST.CDS.1115.
Subsystem: Cyanoamino acid metabolism

- NAD+ + 2-Deoxy-D-gluconate <=> H+ + NADH + 3-Dehydro-2-deoxy-D-gluconate in the cytosol. R04049 (EC 1.1.1.125), encoded by Aliivibrio_salmonicida_A_NWS_MAG_00012__testmultiplegenomes.RAST.CDS.170.
Subsystem: 2-deoxy-D-glucose 6-phosphate degradation

- 2 Amino 3 carboxymuconate semialdehyde => H2O + Quinolinate in the cytosol. R04293, encoded by unknown gene.
Subsystem: Tryptophan metabolism

- Isopentenyl diphosphate + Farnesyl diphosphate => H+ + Diphosphate + Trans,trans,cis-Geranylgeranyl diphosphate in the cytosol. Farnesyl diphosphate Isopentenyl diphosphate farnesyl cistransferase (EC 2.5.1.-), encoded by Aliivibrio_salmonicida_A_NWS_MAG_00012__testmultiplegenomes.RAST.CDS.321.
Subsystem: rubber biosynthesis

- ATP + Formate + N1-(5-Phospho-D-ribosyl)glycinamide => H+ + ADP + Phosphate + N2-Formyl-N1-(5-phospho-D-ribosyl)glycinamide in the cytosol. glycinamide ribonucleotide transformylase (EC 2.1.2.-), encoded by Aliivibrio_salmonicida_A_NWS_MAG_00012__testmultiplegenomes.RAST.CDS.1086.
Subsystem: superpathway of purine nucleotides de novo biosynthesis II

- NADP+ + Hydroxymethylglutathione <=> H+ + NADPH + S-Formylglutathione in the cytosol. S hydroxymethylglutathione NADP plus oxidoreductase (EC 1.1.1.284), encoded by Aliivibrio_salmonicida_A_NWS_MAG_00012__testmultiplegenomes.RAST.CDS.2485 or Aliivibrio_salmonicida_A_NWS_MAG_00012__testmultiplegenomes.RAST.CDS.1396.
Subsystem: formaldehyde oxidation II (glutathione-dependent)

- S-Adenosyl-L-methionine + Uroporphyrinogen III <=> H+ + S-Adenosyl-L-homocysteine + pre1 in the cytosol. S adenosyl L methionine uroporphyrinogen III C methyltransferase (EC 2.1.1.107), encoded by Aliivibrio_salmonicida_A_NWS_MAG_00012__testmultiplegenomes.RAST.CDS.1635 or Aliivibrio_salmonicida_A_NWS_MAG_00012__testmultiplegenomes.RAST.CDS.845.
- S-Adenosyl-L-methionine + pre1 <=> S-Adenosyl-L-homocysteine + Dihydrosirohydrochlorin in the cytosol. S adenosyl L methionine precorrin 1 C methyltransferase (EC 2.1.1.107), encoded by Aliivibrio_salmonicida_A_NWS_MAG_00012__testmultiplegenomes.RAST.CDS.1635 or Aliivibrio_salmonicida_A_NWS_MAG_00012__testmultiplegenomes.RAST.CDS.845.
Subsystem: adenosylcobalamin biosynthesis II (aerobic)

- Glycerol [cytosol] <=> Glycerol [extracellular space]. RXN0 1683cemaizeexpGLYCEROL, encoded by Aliivibrio_salmonicida_A_NWS_MAG_00012__testmultiplegenomes.RAST.CDS.12.
Subsystem: glycerol degradation I

- ATP + CoA + Tetradecanoate (n-C14:0) => H+ + Diphosphate + AMP + Tetradecanoyl-CoA (n-C14:0CoA) in the cytosol. acyl coenzyme A ligase (EC 6.2.1.3), encoded by Aliivibrio_salmonicida_A_NWS_MAG_00012__testmultiplegenomes.RAST.CDS.2584 or Aliivibrio_salmonicida_A_NWS_MAG_00012__testmultiplegenomes.RAST.CDS.92 or Aliivibrio_salmonicida_A_NWS_MAG_00012__testmultiplegenomes.RAST.CDS.100 or Aliivibrio_salmonicida_A_NWS_MAG_00012__testmultiplegenomes.RAST.CDS.2021.
- ATP + CoA + Octadecanoate (n-C18:0) => H+ + Diphosphate + AMP + Stearoyl-CoA (n-C18:0CoA) in the cytosol. acyl coenzyme A ligase (EC 6.2.1.3), encoded by Aliivibrio_salmonicida_A_NWS_MAG_00012__testmultiplegenomes.RAST.CDS.100 or Aliivibrio_salmonicida_A_NWS_MAG_00012__testmultiplegenomes.RAST.CDS.2021 or Aliivibrio_salmonicida_A_NWS_MAG_00012__testmultiplegenomes.RAST.CDS.2584 or Aliivibrio_salmonicida_A_NWS_MAG_00012__testmultiplegenomes.RAST.CDS.92.
Subsystem: long-chain fatty acid activation

- S-Ribosyl-L-homocysteine => 4,5-dihydroxy-2,3-pentanedione + L-Homocysteine in the cytosol. S ribosylhomocysteine lyase (EC 4.4.1.21), encoded by Aliivibrio_salmonicida_A_NWS_MAG_00012__testmultiplegenomes.RAST.CDS.1676.
Subsystem: S-adenosyl-L-methionine cycle I

- ATP + ACP + Decanoate (n-C10:0) => H+ + Diphosphate + AMP + Decanoyl-ACP (n-C10:0ACP) in the cytosol. acyl acyl carrier protein synthetase n C10 0 (EC 6.2.1.20), encoded by Aliivibrio_salmonicida_A_NWS_MAG_00012__testmultiplegenomes.RAST.CDS.2003 or Aliivibrio_salmonicida_A_NWS_MAG_00012__testmultiplegenomes.RAST.CDS.2004 or Aliivibrio_salmonicida_A_NWS_MAG_00012__testmultiplegenomes.RAST.CDS.608.
Subsystem: 9-decynoate biosynthesis

- UDP-N-acetyl-D-glucosamine + Undecaprenyl phosphate <=> UMP + Undecaprenyl diphospho N-acetyl-glucosamine in the cytosol. UDP N acetyl D glucosamine undecaprenyl phosphate N acetyl D glucosamine phosphotransferase (EC 2.7.8.33), encoded by Aliivibrio_salmonicida_A_NWS_MAG_00012__testmultiplegenomes.RAST.CDS.393.
Subsystem: enterobacterial common antigen biosynthesis

- L-Ascorbate [extracellular space] + Phosphoenolpyruvate [cytosol] <=> Pyruvate [cytosol] + L-ascorbate-6-phosphate [cytosol]. RXN0 2461cp, encoded by Aliivibrio_salmonicida_A_NWS_MAG_00012__testmultiplegenomes.RAST.CDS.444.
Subsystem: L-ascorbate degradation I (bacterial, anaerobic)

- ADP [cytosol] + Phosphate [cytosol] + 4 H+ [extracellular space] <=> ATP [cytosol] + H2O [cytosol] + 3 H+ [cytosol]. F1 ATPase (EC 3.6.3.14, 7.1.2.2), encoded by Aliivibrio_salmonicida_A_NWS_MAG_00012__testmultiplegenomes.RAST.CDS.3010 or Aliivibrio_salmonicida_A_NWS_MAG_00012__testmultiplegenomes.RAST.CDS.3009 or (Aliivibrio_salmonicida_A_NWS_MAG_00012__testmultiplegenomes.RAST.CDS.3011 and Aliivibrio_salmonicida_A_NWS_MAG_00012__testmultiplegenomes.RAST.CDS.2396 and (Aliivibrio_salmonicida_A_NWS_MAG_00012__testmultiplegenomes.RAST.CDS.2398 or Aliivibrio_salmonicida_A_NWS_MAG_00012__testmultiplegenomes.RAST.CDS.3012) and Aliivibrio_salmonicida_A_NWS_MAG_00012__testmultiplegenomes.RAST.CDS.2395 and Aliivibrio_salmonicida_A_NWS_MAG_00012__testmultiplegenomes.RAST.CDS.3007 and Aliivibrio_salmonicida_A_NWS_MAG_00012__testmultiplegenomes.RAST.CDS.2397) or Aliivibrio_salmonicida_A_NWS_MAG_00012__testmultiplegenomes.RAST.CDS.3008.
Subsystem: ATP biosynthesis

- Ubiquinone-8 + dhor_S => Ubiquinol-8 + Orotate in the cytosol. S dihydroorotate quinone oxidoreductase (EC 1.3.3.1, 1.3.5.2), encoded by Aliivibrio_salmonicida_A_NWS_MAG_00012__testmultiplegenomes.RAST.CDS.828.
Subsystem: superpathway of histidine, purine, and pyrimidine biosynthesis

- H2O + Dodecanoyl-CoA (n-C12:0CoA) => H+ + CoA + Dodecanoate (n-C12:0) in the cytosol. lauroyl CoA hydrolase (EC 3.1.2.2), encoded by Aliivibrio_salmonicida_A_NWS_MAG_00012__testmultiplegenomes.RAST.CDS.1114.
Subsystem: sporopollenin precursors biosynthesis

- H2O + Stearoyl-CoA (n-C18:0CoA) => H+ + CoA + Octadecanoate (n-C18:0) in the cytosol. Stearoyl CoA hydrolase (EC 3.1.2.2), encoded by Aliivibrio_salmonicida_A_NWS_MAG_00012__testmultiplegenomes.RAST.CDS.1114.
Subsystem: Biosynthesis of unsaturated fatty acids

- Glycerol 3-phosphate + Ubiquinone-8 => Dihydroxyacetone phosphate + Ubiquinol-8 in the cytosol. sn glycerol 3 phosphate ubiquinone 8 oxidoreductase (EC 1.1.5.3, 1.1.99.5), encoded by Aliivibrio_salmonicida_A_NWS_MAG_00012__testmultiplegenomes.RAST.CDS.9 or Aliivibrio_salmonicida_A_NWS_MAG_00012__testmultiplegenomes.RAST.CDS.4 or (Aliivibrio_salmonicida_A_NWS_MAG_00012__testmultiplegenomes.RAST.CDS.2 and Aliivibrio_salmonicida_A_NWS_MAG_00012__testmultiplegenomes.RAST.CDS.3).
- Glycerol 3-phosphate + 2-Demethylmenaquinone 8 => Dihydroxyacetone phosphate + 2-Demethylmenaquinol 8 in the cytosol. anaerobic glycerol 3 phosphate dehydrogenase (EC 1.1.5.3, 1.1.99.5), encoded by Aliivibrio_salmonicida_A_NWS_MAG_00012__testmultiplegenomes.RAST.CDS.9 or (Aliivibrio_salmonicida_A_NWS_MAG_00012__testmultiplegenomes.RAST.CDS.2 and Aliivibrio_salmonicida_A_NWS_MAG_00012__testmultiplegenomes.RAST.CDS.3).
Subsystem: glycerol-3-phosphate to cytochrome bo oxidase electron transfer

- 3 H+ + ADP-L-glycero-D-manno-heptose + KDO(2)-lipid (A) => ADP + Heptosyl-kdo2-lipidA in the cytosol. RXN0 5118c (EC 2.4.-.-), encoded by unknown gene.
- ADP-L-glycero-D-manno-heptose + Heptosyl-kdo2-lipidA => ADP + Heptosyl-heptosyl-kdo2-lipidA in the cytosol. RXN0 5061c (EC 2.-.-.-), encoded by unknown gene.
Subsystem: Lipid A-core biosynthesis (E. coli K-12)

- D-Lactate + Ubiquinone-8 => Pyruvate + Ubiquinol-8 in the cytosol. DLACTDEHYDROGFAD RXNcmetaexpCPD 9956 (EC 1.1.-.-, 1.1.2.4, 1.1.5.-), encoded by Aliivibrio_salmonicida_A_NWS_MAG_00012__testmultiplegenomes.RAST.CDS.650 or Aliivibrio_salmonicida_A_NWS_MAG_00012__testmultiplegenomes.RAST.CDS.1134.
Subsystem: superpathway of methylglyoxal degradation

- H+ + NADH + Ubiquinone-8 => NAD+ + Ubiquinol-8 in the cytosol. dihydronicotinamide adenine dinucleotide coenzyme Q reductase (EC 1.6.5.2, 1.6.5.3, 1.6.5.9), encoded by Aliivibrio_salmonicida_A_NWS_MAG_00012__testmultiplegenomes.RAST.CDS.526 or Aliivibrio_salmonicida_A_NWS_MAG_00012__testmultiplegenomes.RAST.CDS.487 or Aliivibrio_salmonicida_A_NWS_MAG_00012__testmultiplegenomes.RAST.CDS.1272.
- Succinate + Ubiquinone-8 => Fumarate + Ubiquinol-8 in the cytosol. fumarate reductase complex ie FRD involved in anaerobic respiration repressed in aerobic respiration (EC 1.3.5.1, 1.3.99.1), encoded by Aliivibrio_salmonicida_A_NWS_MAG_00012__testmultiplegenomes.RAST.CDS.1414 or (Aliivibrio_salmonicida_A_NWS_MAG_00012__testmultiplegenomes.RAST.CDS.1412 and Aliivibrio_salmonicida_A_NWS_MAG_00012__testmultiplegenomes.RAST.CDS.2896 and Aliivibrio_salmonicida_A_NWS_MAG_00012__testmultiplegenomes.RAST.CDS.2895 and Aliivibrio_salmonicida_A_NWS_MAG_00012__testmultiplegenomes.RAST.CDS.1411) or Aliivibrio_salmonicida_A_NWS_MAG_00012__testmultiplegenomes.RAST.CDS.2898 or Aliivibrio_salmonicida_A_NWS_MAG_00012__testmultiplegenomes.RAST.CDS.2897 or Aliivibrio_salmonicida_A_NWS_MAG_00012__testmultiplegenomes.RAST.CDS.1413.
Subsystem: aerobic respiration I (cytochrome c)

- Acetyl-CoA + Spermidine => H+ + CoA + N1-Acetylspermidine in the cytosol. SPERMACTRAN RXNc (EC 2.3.1.57), encoded by Aliivibrio_salmonicida_A_NWS_MAG_00012__testmultiplegenomes.RAST.CDS.1784.
Subsystem: spermine and spermidine degradation I

- ATP [cytosol] + H2O [cytosol] + Tungstate [extracellular space] => H+ [cytosol] + ADP [cytosol] + Phosphate [cytosol] + Tungstate [cytosol]. tungstate transport via ABC system periplasm (EC 7.3.2.g), encoded by Aliivibrio_salmonicida_A_NWS_MAG_00012__testmultiplegenomes.RAST.CDS.1742 or Aliivibrio_salmonicida_A_NWS_MAG_00012__testmultiplegenomes.RAST.CDS.1741 or Aliivibrio_salmonicida_A_NWS_MAG_00012__testmultiplegenomes.RAST.CDS.1740.
Subsystem: bis(tungstenpterin) cofactor biosynthesis

- Glycerol 3-phosphate + Stearoyl-CoA (n-C18:0CoA) => CoA + 1-octadecanoyl-sn-glycerol 3-phosphate in the cytosol. acyl CoA sn glycerol 3 phosphate 1 O acyltransferase (EC 2.3.1.15), encoded by Aliivibrio_salmonicida_A_NWS_MAG_00012__testmultiplegenomes.RAST.CDS.451.
Subsystem: superpathway of phospholipid biosynthesis I (bacteria)

- NAD+ + 6-Phospho-D-gluconate => CO2 + NADH + D-Ribulose 5-phosphate in the cytosol. RXN 3341c (EC 1.1.1.343, 1.1.1.44), encoded by Aliivibrio_salmonicida_A_NWS_MAG_00012__testmultiplegenomes.RAST.CDS.110.
Subsystem: heterolactic fermentation

- H2O + H+ + 5-Methylthioadenosine => Ammonium + 5'-Deoxy-5'-methylthioinosine in the cytosol. S methyl 5 thioadenosine amidohydrolase (EC 3.5.4.31), encoded by Aliivibrio_salmonicida_A_NWS_MAG_00012__testmultiplegenomes.RAST.CDS.810 or Aliivibrio_salmonicida_A_NWS_MAG_00012__testmultiplegenomes.RAST.CDS.1284.
Subsystem: S-methyl-5'-thioadenosine degradation III

- H2O + H+ + (4-amino-2-methylpyrimidin-5-yl)methanaminium <=> Ammonium + 4-Amino-5-hydroxymethyl-2-methylpyrimidine in the cytosol. 4 amino 5 aminomethyl 2 methylpyrimidine aminohydrolase (EC 3.5.99.2), encoded by Aliivibrio_salmonicida_A_NWS_MAG_00012__testmultiplegenomes.RAST.CDS.2666.
Subsystem: base-degraded thiamine salvage

- 2 H+ + 2-Methyl-4-amino-5-hydroxymethylpyrimidine diphosphate + 2-[(2R,5Z)-2-Carboxy-4-methylthiazol-5(2H)-ylidene]ethyl phosphate => Diphosphate + CO2 + Thiamin monophosphate in the cytosol. thiamin phosphate synthase (EC 2.5.1.3), encoded by Aliivibrio_salmonicida_A_NWS_MAG_00012__testmultiplegenomes.RAST.CDS.568 or Aliivibrio_salmonicida_A_NWS_MAG_00012__testmultiplegenomes.RAST.CDS.2668.
Subsystem: thiamine diphosphate biosynthesis I (E. coli)

- Octanoyl-ACP (n-C8:0ACP) + Gcv-H <=> H+ + ACP + N(6)-octanoyl-L-lysine residue in the cytosol. octanoyl GcvH transferase (EC 2.3.1.181), encoded by Aliivibrio_salmonicida_A_NWS_MAG_00012__testmultiplegenomes.RAST.CDS.1846.
Subsystem: lipoate biosynthesis and incorporation III (Bacillus)

- Hydrogen peroxide + 6-Amino-2-oxohexanoate => H2O + CO2 + 5-Aminopentanoate in the cytosol. RXN 8243c, encoded by unknown gene.
Subsystem: L-lysine degradation VII

- Diphosphate + Adenylated-ThiS-Proteins => ATP + C-terminal Gly-Gly residue in the cytosol. ATP ThiS adenylyltransferase (EC 2.7.7.73, 2.7.7.M15), encoded by Aliivibrio_salmonicida_A_NWS_MAG_00012__testmultiplegenomes.RAST.CDS.567.
- 2 H2O + H+ + 2-[(2R,5Z)-2-Carboxy-4-methylthiazol-5(2H)-ylidene]ethyl phosphate + C-terminal Gly-Gly residue => 1-deoxy-D-xylulose 5-phosphate + imogly + C-terminal Gly-NH-CH(2)-C(O)SH residue in the cytosol. thiazole synthase (EC 2.8.1.10), encoded by Aliivibrio_salmonicida_A_NWS_MAG_00012__testmultiplegenomes.RAST.CDS.565.
Subsystem: thiazole biosynthesis II (aerobic bacteria)

- GTP + Mo-molybdopterin <=> Diphosphate + MGD in the cytosol. MobA (EC 2.7.7.77), encoded by Aliivibrio_salmonicida_A_NWS_MAG_00012__testmultiplegenomes.RAST.CDS.1743.
Subsystem: guanylyl molybdenum cofactor biosynthesis

- Phosphate + Maltotetraose => D-Glucose 1-phosphate + Maltotriose in the cytosol. maltodextrin phosphorylase (EC 2.4.1.1), encoded by Aliivibrio_salmonicida_A_NWS_MAG_00012__testmultiplegenomes.RAST.CDS.1480.
Subsystem: glycogen degradation I

- L-Lysine + 8-Amino-7-oxononanoate <=> 7,8-Diaminononanoate + L 2 Aminoadipate 6 semialdehyde in the cytosol. L lysine 8 amino 7 oxononanoate aminotransferase (EC 2.6.1.105), encoded by Aliivibrio_salmonicida_A_NWS_MAG_00012__testmultiplegenomes.RAST.CDS.1174.
Subsystem: biotin biosynthesis II

- H+ + M02488 + Mo-molybdopterin <=> H2O + bis(molybdenum cofactor) in the cytosol. R_rxn41683, encoded by Aliivibrio_salmonicida_A_NWS_MAG_00012__testmultiplegenomes.RAST.CDS.1743.
- 2 GTP + bis(molybdenum cofactor) <=> 2 Diphosphate + bis(guanylyl molybdopterin) cofactor in the cytosol. R_rxn44539 (EC 2.7.7.77), encoded by Aliivibrio_salmonicida_A_NWS_MAG_00012__testmultiplegenomes.RAST.CDS.1743.
Subsystem: bis(guanylyl molybdenum cofactor) biosynthesis

- NADPH + O2 + Ornithine <=> H2O + NADP+ + (2S)-2-azaniumyl-5-(hydroxyamino)pentanoate in the cytosol. R_rxn42682 (EC 1.14.13.195), encoded by Aliivibrio_salmonicida_A_NWS_MAG_00012__testmultiplegenomes.RAST.CDS.637 or Aliivibrio_salmonicida_A_NWS_MAG_00012__testmultiplegenomes.RAST.CDS.230.
Subsystem: pyoverdine I biosynthesis

- NADPH + S-Adenosyl-L-methionine + L-Tyrosine <=> NADP+ + L-Methionine + 5'-Deoxyadenosine + imogly + P-Cresol in the cytosol. R_rxn42709 (EC 4.1.99.19), encoded by Aliivibrio_salmonicida_A_NWS_MAG_00012__testmultiplegenomes.RAST.CDS.1792.
Subsystem: thiazole biosynthesis I (facultative anaerobic bacteria)

- H2O + 1-hydroxy-2-methyl-2-(E)-butenyl 4-diphosphate + Oxidized-flavodoxins <=> 2 H+ + 2-C-methyl-D-erythritol 2,4-cyclodiphosphate + Reduced-flavodoxins in the cytosol. R_rxn43581 (EC 1.17.7.3), encoded by Aliivibrio_salmonicida_A_NWS_MAG_00012__testmultiplegenomes.RAST.CDS.751.
Subsystem: methylerythritol phosphate pathway I

- H2O + 2 Oxidized ferredoxin + Formyl-methanofurans <=> H+ + CO2 + 2 Reduced ferredoxin + Methanofurans in the cytosol. R_rxn46184 (EC 1.2.7.12), encoded by Aliivibrio_salmonicida_A_NWS_MAG_00012__testmultiplegenomes.RAST.CDS.532.
Subsystem: methanogenesis from H2 and CO2